A KEGG organism pathway
Organism: Oncorhynchus masou masou (cherry salmon) (Eukaryotes > Animals > Fishes > other Teleostei) (part 13 of 13)
Derived from the reference map by orthology, which does not show that the pathway is active here.

## Further reactions
  Se-Methyl-L-selenocysteine <=> Methaneselenol. Se-Methyl-L-selenocysteine + H2O <=> Pyruvate + Ammonia + Methaneselenol (R09366, EC 4.4.1.1, 4.4.1.13). Catalysed by kynurenine---oxoglutarate transaminase / cysteine-S-conjugate beta-lyase / glutamine---phenylpyruvate transaminase: 135513282, kyat1; cystathionine gamma-lyase: 135512683, 135524616.
  L-Selenocystathionine <=> Selenohomocysteine. L-Selenocystathionine + H2O <=> Selenohomocysteine + Ammonia + Pyruvate (R04941, EC 4.4.1.13). Catalysed by kynurenine---oxoglutarate transaminase / cysteine-S-conjugate beta-lyase / glutamine---phenylpyruvate transaminase: 135513282, kyat1.
  Selenohomocysteine <=> L-Selenomethionine. Selenohomocysteine + 5-Methyltetrahydropteroyltri-L-glutamate <=> L-Selenomethionine + Tetrahydropteroyltri-L-glutamate (R09365, EC 2.1.1.13). Catalysed by 5-methyltetrahydrofolate--homocysteine methyltransferase: mtr, 135513350.
  L-Selenomethionine <=> Methaneselenol. L-Selenomethionine + H2O <=> Methaneselenol + Ammonia + 2-Oxobutanoate (R04770, EC 4.4.1.1). Catalysed by cystathionine gamma-lyase: 135512683, 135524616.
  L-Selenomethionine <=> Selenomethionyl-tRNA(Met). ATP + L-Selenomethionine + tRNA(Met) <=> AMP + Diphosphate + Selenomethionyl-tRNA(Met) (R04773, EC 6.1.1.10). Catalysed by methionyl-tRNA synthetase: 135530129, 135530140, mars2 (135538649).
  D-Urobilinogen <=> Bilirubin beta-diglucuronide. Bilirubin beta-diglucuronide + 2 H2O + 3 Reduced acceptor <=> D-Urobilinogen + 2 D-Glucuronate + 3 Acceptor (R04979, EC 3.2.1.31). Catalysed by beta-glucuronidase: 135531990, 135548755.
  GA1 <=> GA2. GA1 + H2O <=> GA2 + D-Galactose (R05112, EC 3.2.1.23). Catalysed by beta-galactosidase: glb1.
  GA2 <=> Lactosylceramide. GA2 + H2O <=> Lactosylceramide + N-Acetyl-D-galactosamine (R03492, EC 3.2.1.52). Catalysed by hexosaminidase: 135508867, 135508869, 135518177, 135544538.
  trans-3-Chloroacrylic acid <=> trans-3-Chloroallyl aldehyde. trans-3-Chloroallyl aldehyde + H2O <=> trans-3-Chloroacrylic acid + 2 H+ (R05237, EC 1.2.1.3). Catalysed by aldehyde dehydrogenase (NAD+): 135514607, 135520438, 135522052, 135545657, 135546699, 135553206, 135553207, aldh16a1.
  trans-3-Chloroallyl aldehyde <=> trans-3-Chloro-2-propene-1-ol. trans-3-Chloro-2-propene-1-ol + NAD+ <=> trans-3-Chloroallyl aldehyde + NADH + H+ (R05233, EC 1.1.1.1). Catalysed by S-(hydroxymethyl)glutathione dehydrogenase / alcohol dehydrogenase: 135508098, 135526489.
  cis-3-Chloroacrylic acid <=> cis-3-Chloroallyl aldehyde. cis-3-Chloroallyl aldehyde + H2O <=> cis-3-Chloroacrylic acid + 2 H+ (R05238, EC 1.2.1.3). Catalysed by aldehyde dehydrogenase (NAD+): 135514607, 135520438, 135522052, 135545657, 135546699, 135553206, 135553207, aldh16a1.
  cis-3-Chloroallyl aldehyde <=> cis-3-Chloro-2-propene-1-ol. cis-3-Chloro-2-propene-1-ol + NAD+ <=> cis-3-Chloroallyl aldehyde + NADH + H+ (R05234, EC 1.1.1.1). Catalysed by S-(hydroxymethyl)glutathione dehydrogenase / alcohol dehydrogenase: 135508098, 135526489.
  Chloroacetic acid <=> Chloroacetaldehyde. Chloroacetaldehyde + NAD+ + H2O <=> Chloroacetic acid + NADH + H+ (R05286, EC 1.2.1.3). Catalysed by aldehyde dehydrogenase (NAD+): 135514607, 135520438, 135522052, 135545657, 135546699, 135553206, 135553207, aldh16a1.
  cis-2-Chloro-4-carboxymethylenebut-2-en-1,4-olide <=> 2-Chloromaleylacetate. cis-2-Chloro-4-carboxymethylenebut-2-en-1,4-olide + H2O <=> 2-Chloromaleylacetate (R05511, EC 3.1.1.45). Catalysed by carboxymethylenebutenolidase: cmbl.
  Reduced riboflavin <=> Riboflavin. Reduced riboflavin + NADP+ <=> Riboflavin + NADPH + H+ (R05707, EC 1.5.1.30). Catalysed by biliverdin reductase / flavin reductase: 135546137, 135552619.
  1-Phosphatidyl-1D-myo-inositol 3,5-bisphosphate <=> 1-Phosphatidyl-1D-myo-inositol 3-phosphate. ATP + 1-Phosphatidyl-1D-myo-inositol 3-phosphate <=> ADP + 1-Phosphatidyl-1D-myo-inositol 3,5-bisphosphate (R05802, EC 2.7.1.150). Catalysed by 1-phosphatidylinositol-3-phosphate 5-kinase: 135519339, 135547610.
  Sialyl-Tn antigen <=> Tn antigen. CMP-N-acetylneuraminate + Tn antigen <=> CMP + Sialyl-Tn antigen (R05911, EC 2.4.3.3). Catalysed by alpha-N-acetylgalactosaminide alpha-2,6-sialyltransferase (sialyltransferase 7A): 135523418, 135549851.
  GT1aalpha <=> GD1a. CMP-N-acetylneuraminate + GD1a <=> CMP + GT1aalpha (R05945). Catalysed by N-acetylgalactosaminide alpha-2,6-sialyltransferase (sialyltransferase 7F): st6galnac6 (135518232), 135543958.
  GQ1balpha <=> GT1b. CMP-N-acetylneuraminate + GT1b <=> CMP + GQ1balpha (R05951). Catalysed by N-acetylgalactosaminide alpha-2,6-sialyltransferase (sialyltransferase 7F): st6galnac6, 135543958.
  GD1a <=> GM1b. CMP-N-acetylneuraminate + GM1b <=> CMP + GD1a (R05959, EC 2.4.3.7). Catalysed by N-acetylgalactosaminide alpha-2,6-sialyltransferase (sialyltransferase 7C): 135537857, 135537858; N-acetylgalactosaminide alpha-2,6-sialyltransferase (sialyltransferase 7D): st6galnac4; N-acetylgalactosaminide alpha-2,6-sialyltransferase (sialyltransferase 7E): 135512574, st6galnac5a (135518587), 135524730; N-acetylgalactosaminide alpha-2,6-sialyltransferase (sialyltransferase 7F): st6galnac6, 135543958.
  Forssman antigen <=> Globoside. UDP-N-acetyl-D-galactosamine + Globoside <=> UDP + Forssman antigen (R05965, EC 2.4.1.88). Catalysed by globoside alpha-N-acetylgalactosaminyltransferase: 135515736, 135526852, 135537149, 135544055, 135551074, 135553946, 135555834, 135555835.
  Forssman antigen <=> Globoside. H2O + Forssman antigen <=> N-Acetyl-D-galactosamine + Globoside (R05966, EC 3.2.1.49). Catalysed by alpha-N-acetylgalactosaminidase: 135505886, 135521214, 135522508.
  L-Allothreonine <=> Glycine. L-Allothreonine <=> Glycine + Acetaldehyde (R06171, EC 4.1.2.48). Catalysed by threonine aldolase: tha1.
  20-HETE <=> Arachidonate. Arachidonate + [Reduced NADPH---hemoprotein reductase] + Oxygen <=> 20-HETE + [Oxidized NADPH---hemoprotein reductase] + H2O (R07041, EC 1.14.14.80). Catalysed by long-chain fatty acid omega-monooxygenase: cyp2u1 (135507065).
  11H-14,15-EETA <=> 15(S)-HPETE. 15(S)-HPETE <=> 11H-14,15-EETA (R07043, EC 1.14.14.1). Catalysed by cytochrome P450 family 2 subfamily J: 135556211.
  15(S)-HPETE <=> Arachidonate. Arachidonate + Oxygen <=> 15(S)-HPETE (R01593, EC 1.13.11.33). Catalysed by arachidonate 15-lipoxygenase (second type) / 8-lipoxygenase (S-type): 135507075, 135507078, 135539222.
  15(S)-HPETE <=> (15S)-15-Hydroxy-5,8,11-cis-13-trans-eicosatetraenoate. 2 Glutathione + 15(S)-HPETE <=> Glutathione disulfide + (15S)-15-Hydroxy-5,8,11-cis-13-trans-eicosatetraenoate + H2O (R07035, EC 1.11.1.12). Catalysed by phospholipid-hydroperoxide glutathione peroxidase: gpx4a.
  15(S)-HPETE <=> 15H-11,12-EETA (R07042, EC 1.14.14.1). Catalysed by cytochrome P450 family 2 subfamily J: 135556211.
  15H-11,12-EETA <=> 11,12,15-THETA. 15H-11,12-EETA + H2O <=> 11,12,15-THETA (R07044, EC 1.14.14.1). Catalysed by cytochrome P450 family 2 subfamily J: 135556211.
  11H-14,15-EETA <=> 11,14,15-THETA. 11H-14,15-EETA + H2O <=> 11,14,15-THETA (R07045, EC 1.14.14.1). Catalysed by cytochrome P450 family 2 subfamily J: 135556211.
  19(S)-HETE <=> Arachidonate. Arachidonate + [Reduced NADPH---hemoprotein reductase] + Oxygen <=> 19(S)-HETE + [Oxidized NADPH---hemoprotein reductase] + H2O (R07046, EC 1.14.14.1, 1.14.14.80). Catalysed by cytochrome P450 family 2 subfamily J: 135556211; long-chain fatty acid omega-monooxygenase: cyp2u1.
  9(10)-EpOME <=> Linoleate. Linoleate + Oxygen + NADPH + H+ <=> 9(10)-EpOME + NADP+ + H2O (R07055, EC 1.14.14.1). Catalysed by cytochrome P450 family 2 subfamily J: 135556211; cytochrome P450 family 3 subfamily A: 135527842, 135528700, 135532622, 135532624, 135533635, 135535124, 135535125, 135535126.
  12(13)-EpOME <=> Linoleate. Linoleate + Oxygen + NADPH + H+ <=> 12(13)-EpOME + NADP+ + H2O (R07056, EC 1.14.14.1). Catalysed by cytochrome P450 family 2 subfamily J: 135556211; cytochrome P450 family 3 subfamily A: 135527842, 135528700, 135532622, 135532624, 135533635, 135535124, 135535125, 135535126.
  1-(1-Alkenyl)-sn-glycero-3-phosphoethanolamine <=> O-1-Alk-1-enyl-2-acyl-sn-glycero-3-phosphoethanolamine. O-1-Alk-1-enyl-2-acyl-sn-glycero-3-phosphoethanolamine + H2O <=> 1-(1-Alkenyl)-sn-glycero-3-phosphoethanolamine + Carboxylate (R07379, EC 3.1.1.4). Catalysed by secretory phospholipase A2: pla2g12b, 135507060, 135514198, 135523121, 135530854, 135538808, pla2g1b, 135540076, 135546439, pla2g3, 135551281, 135553409, 135554091, 135554995; phospholipase B1, membrane-associated: si:dkey-177p2.18, 135505786, 135557865; cytosolic phospholipase A2: 135510069, 135510475, 135510476, 135510967, 135512367, pla2g4ab, 135556150, 135558563; calcium-independent phospholipase A2: 135535999; HRAS-like suppressor 3: 135507531, 135525509, 135526615, 135526616, 135526617, 135537480, 135543770, 135545578.
  1-(1-Alkenyl)-sn-glycero-3-phosphoethanolamine <=> 1-(1-Alkenyl)-sn-glycerol. 1-(1-Alkenyl)-sn-glycero-3-phosphoethanolamine + H2O <=> 1-(1-Alkenyl)-sn-glycerol + Ethanolamine phosphate (R07380, EC 3.1.4.-). Catalysed by ectonucleotide pyrophosphatase/phosphodiesterase family member 6: enpp6 (135545644).
  1-(1-Alkenyl)-sn-glycero-3-phosphoethanolamine <=> 1-(1-Alkenyl)-sn-glycero-3-phosphate. 1-(1-Alkenyl)-sn-glycero-3-phosphoethanolamine + H2O <=> 1-(1-Alkenyl)-sn-glycero-3-phosphate + Ethanolamine (R07388, EC 3.1.4.39). Catalysed by ectonucleotide pyrophosphatase/phosphodiesterase family member 2: enpp2 (135521029), 135549938, enpp2l (135552188); lysophospholipase D: gdpd1 (135552504), 135555991, 135556100.
  4-Fluoromuconolactone <=> 2-Maleylacetate. 4-Fluoromuconolactone + H2O <=> 2-Maleylacetate + Hydrofluoric acid (R08121, EC 3.1.1.45). Catalysed by carboxymethylenebutenolidase: cmbl.
  9-cis-Retinol <=> 9-cis-Retinal. 9-cis-Retinol + NAD+ <=> 9-cis-Retinal + NADH + H+ (R08382, EC 1.1.1.315). Catalysed by 11-cis-retinol dehydrogenase / 3alpha-hydroxysteroid dehydrogenase: 135530190, 135540989.
  9-cis-Retinal <=> 9-cis-Retinoic acid. 9-cis-Retinal + Oxygen + H2O <=> 9-cis-Retinoic acid + Hydrogen peroxide (R08384, EC 1.2.3.1). Catalysed by aldehyde oxidase: aox6, aox5.
  9-cis-Retinal <=> 9-cis-Retinoic acid. 9-cis-Retinal + NAD+ + H2O <=> 9-cis-Retinoic acid + NADH + H+ (R08385, EC 1.2.1.36). Catalysed by retinal dehydrogenase: 135514314, 135549214, aldh1a3, 135559030.
  9-cis-Retinol <=> 9-cis-Retinal. 9-cis-Retinol + NADP+ <=> 9-cis-Retinal + NADPH + H+ (R08383, EC 1.1.1.-). Catalysed by retinol dehydrogenase 12: 135507964, si:ch211-107o10.3, 135517373, crdhl, zgc:112332, si:dkey-73n8.3, 135525464, 135534139, 135534390, 135539233, crdh, 135552165.
  Allopregnanolone <=> 5alpha-Pregnane-3alpha,17alpha-diol-20-one. Allopregnanolone + [Reduced NADPH---hemoprotein reductase] + Oxygen <=> 5alpha-Pregnane-3alpha,17alpha-diol-20-one + [Oxidized NADPH---hemoprotein reductase] + H2O (R13213, EC 1.14.14.19). Catalysed by steroid 17alpha-monooxygenase / 17alpha-hydroxyprogesterone deacetylase: cyp17a1, 135515542.
  N-Acetyl-D-galactosamine <=> N-Acetyl-alpha-D-galactosamine 1-phosphate. N-Acetyl-D-galactosamine + ATP <=> N-Acetyl-alpha-D-galactosamine 1-phosphate + ADP (R08967, EC 2.7.1.157). Catalysed by N-acetylgalactosamine kinase: galk2 (135508934).
  Links Long-chain acyl-CoA and CoA. Long-chain acyl-CoA + H2O <=> Long-chain fatty acid + CoA (R09450, EC 3.1.2.2). Catalysed by acyl-coenzyme A thioesterase 1/2/4: 135554331, 135556623, acot20; acyl-coenzyme A thioesterase THEM4: them4 (135520748), 135521751; acyl-coenzyme A thioesterase 7: acot7; acyl-coenzyme A thioesterase MBLAC2: mblac2 (135513582), 135551459.
  Prostaglandin F2alpha <=> Prostaglandin H2. Thioredoxin + Prostaglandin H2 <=> Thioredoxin disulfide + Prostaglandin F2alpha (R09506, EC 1.11.1.20). Catalysed by prostamide/prostaglandin F2alpha synthase: prxl2b (135542188).
  FADH2 <=> FAD. FAD + NADPH + H+ <=> FADH2 + NADP+ (R09520, EC 1.5.1.30). Catalysed by biliverdin reductase / flavin reductase: 135546137, 135552619.
  Phosphatidylinositol-3,4,5-trisphosphate <=> 1-Phosphatidyl-1D-myo-inositol 3,4-bisphosphate. Phosphatidylinositol-3,4,5-trisphosphate + H2O <=> 1-Phosphatidyl-1D-myo-inositol 3,4-bisphosphate + Orthophosphate (R09827, EC 3.1.3.36, 3.1.3.86). Catalysed by inositol polyphosphate 5-phosphatase INPP5B/F: 135520076, 135522416, 135526529, ocrl; phosphatidylinositol-3,4,5-trisphosphate 5-phosphatase 1: 135513306, 135524815; phosphatidylinositol-3,4,5-trisphosphate 5-phosphatase 2: 135526337, 135545838, 135546660, 135553151; inositol polyphosphate 5-phosphatase INPP5E: 135514270, 135539405; synaptojanin: synj1.
  Leukotriene C4 <=> Leukotriene D4. Leukotriene C4 + H2O <=> Leukotriene D4 + L-Glutamate (R09875, EC 3.4.19.14). Catalysed by gamma-glutamyltranspeptidase / glutathione hydrolase / leukotriene-C4 hydrolase: 135513555, ggt1b, 135517853, ggt5a, 135548349, 135549425.
  2,3-Epoxymenaquinone <=> Menaquinol. 2,3-Epoxymenaquinone + Gla protein + H2O <=> Menaquinol + Gla protein precursor + CO2 + Oxygen (R09991, EC 4.1.1.90). Catalysed by vitamin K-dependent gamma-carboxylase: ggcx.
  2,3-Epoxymenaquinone <=> Menaquinone. 2,3-Epoxymenaquinone + Dithiothreitol <=> Menaquinone + Oxidized dithiothreitol + H2O (R09992, EC 1.17.4.4). Catalysed by vitamin-K-epoxide reductase (warfarin-sensitive): vkorc1, vkorc1l1, 135549430.
  Linamarin <=> Acetone cyanohydrin. Linamarin + H2O <=> Acetone cyanohydrin + beta-D-Glucose (R10040, EC 3.2.1.21). Catalysed by beta-glucosidase: 135510614.
  N-Acetylaspartylglutamate <=> N-Acetyl-L-aspartate. ATP + N-Acetyl-L-aspartate + L-Glutamate <=> ADP + Orthophosphate + N-Acetylaspartylglutamate (R10678, EC 6.3.2.41). Catalysed by beta-citrylglutamate/N-acetylaspartylglutamate synthase: 135504472, 135528563.
  Very-long-chain (3R)-3-hydroxyacyl-CoA <=> Very-long-chain 3-oxoacyl-CoA. Very-long-chain (3R)-3-hydroxyacyl-CoA + NADP+ <=> Very-long-chain 3-oxoacyl-CoA + NADPH + H+ (R10826, EC 1.1.1.330). Catalysed by 17beta-estradiol 17-dehydrogenase / very-long-chain 3-oxoacyl-CoA reductase: 135509623, 135549379, 135550639, hsd17b12b, 135556694.
  Very-long-chain (3R)-3-hydroxyacyl-CoA <=> Very-long-chain trans-2,3-dehydroacyl-CoA. Very-long-chain (3R)-3-hydroxyacyl-CoA <=> Very-long-chain trans-2,3-dehydroacyl-CoA + H2O (R10827, EC 4.2.1.134). Catalysed by very-long-chain (3R)-3-hydroxyacyl-CoA dehydratase: hacd4 (135510635), 135517481, 135519316, 135522577, 135532924, 135538158, 135538159, 135547591, hacd3 (135556783).
  1-Phosphatidyl-1D-myo-inositol 3,5-bisphosphate <=> 1-Phosphatidyl-1D-myo-inositol 5-phosphate. 1-Phosphatidyl-1D-myo-inositol 3,5-bisphosphate + H2O <=> 1-Phosphatidyl-1D-myo-inositol 5-phosphate + Orthophosphate (R10928, EC 3.1.3.95). Catalysed by myotubularin: 135510323, 135516109; myotubularin-related protein 1/2: 135510324, 135516108, 135548480, 135550583; myotubularin-related protein 3/4: mtmr3 (135514212), 135539947, 135548753; myotubularin-related protein 6/7/8: mtmr7b (135507133), 135517157, 135522738, mtmr7a (135545624), 135550527; myotubularin-related protein 14: 135539592, 135541409.
  1-Phosphatidyl-1D-myo-inositol 5-phosphate <=> 1-Phosphatidyl-D-myo-inositol 4,5-bisphosphate. ATP + 1-Phosphatidyl-1D-myo-inositol 5-phosphate <=> ADP + 1-Phosphatidyl-D-myo-inositol 4,5-bisphosphate (R05803, EC 2.7.1.149). Catalysed by 1-phosphatidylinositol-5-phosphate 4-kinase: 135504062, 135517172, pip4k2aa (135522764), 135523203, pip4k2ca (135528438), 135538624, 135539881.
  (S)-2-Aminobutanoate <=> 2-Oxobutanoate. (S)-2-Aminobutanoate + 2-Oxoglutarate <=> 2-Oxobutanoate + L-Glutamate (R10991, EC 2.6.1.42). Catalysed by branched-chain amino acid aminotransferase: bcat1, 135554409, 135555359.
  (S)-2-Aminobutanoate <=> 2-Oxobutanoate. L-Alanine + 2-Oxobutanoate <=> Pyruvate + (S)-2-Aminobutanoate (R10992, EC 2.6.1.44). Catalysed by alanine-glyoxylate transaminase / (R)-3-amino-2-methylpropionate-pyruvate transaminase: agxt2.
  (S)-2-Aminobutanoate <=> gamma-L-Glutamyl-L-2-aminobutyrate. ATP + L-Glutamate + (S)-2-Aminobutanoate <=> ADP + Orthophosphate + gamma-L-Glutamyl-L-2-aminobutyrate (R10993, EC 6.3.2.2). Catalysed by glutamate---cysteine ligase catalytic subunit: 135512142, gclc; glutamate---cysteine ligase regulatory subunit: gclm, 135556422.
  gamma-L-Glutamyl-L-2-aminobutyrate <=> Ophthalmate. ATP + gamma-L-Glutamyl-L-2-aminobutyrate + Glycine <=> ADP + Orthophosphate + Ophthalmate (R10994, EC 6.3.2.3). Catalysed by glutathione synthase: 135504390.
  1-Phosphatidyl-1D-myo-inositol 3,5-bisphosphate <=> 1-Phosphatidyl-1D-myo-inositol 3-phosphate. 1-Phosphatidyl-1D-myo-inositol 3,5-bisphosphate + H2O <=> 1-Phosphatidyl-1D-myo-inositol 3-phosphate + Orthophosphate (R12124, EC 3.1.3.-). Catalysed by phosphatidylinositol 3,5-bisphosphate 5-phosphatase: fig4a (135557762).
  Polyprenol <=> Dolichol. Dolichol + NADP+ <=> Polyprenol + NADPH + H+ (R12299, EC 1.3.1.94). Catalysed by 3-oxo-5-alpha-steroid 4-dehydrogenase 3 / polyprenol reductase: srd5a3.
  Dolichol <=> Dolichyl phosphate. CTP + Dolichol <=> CDP + Dolichyl phosphate (R01018, EC 2.7.1.108). Catalysed by dolichol kinase: dolk (135518259).
  Dolichol <=> Dolichal. Dolichol + NADP+ <=> Dolichal + NADPH + H+ (R13403, EC 1.1.1.441). Catalysed by polyprenol dehydrogenase [NAD(P)H]: 135519526, dhrsx (135543558).
  Dolichal <=> ditrans,polycis-Polyprenal. Dolichal + NADP+ <=> ditrans,polycis-Polyprenal + NADPH + H+ (R13444, EC 1.3.1.94). Catalysed by 3-oxo-5-alpha-steroid 4-dehydrogenase 3 / polyprenol reductase: srd5a3.
  C22972 <=> C22966 + Hexadecanoic acid. C22972 + H2O <=> C22966 + Hexadecanoic acid (R12687, EC 3.-.-.-). Catalysed by GPI inositol-deacylase: pgap1.
  C22966 <=> C22967. C22966 + H2O <=> C22967 + Unsaturated fatty acid (R13395, EC 3.1.1.-). Catalysed by post-GPI attachment to proteins factor 3: pgap3.
  Daidzin <=> Daidzein. Daidzin + H2O <=> Daidzein + beta-D-Glucose (R13051, EC 3.2.1.21). Catalysed by beta-glucosidase: 135510614.
  5alpha-Pregnane-3,20-dione <=> 5alpha-Pregnan-17alpha-ol-3,20-dione. 5alpha-Pregnane-3,20-dione + [Reduced NADPH---hemoprotein reductase] + Oxygen <=> 5alpha-Pregnan-17alpha-ol-3,20-dione + [Oxidized NADPH---hemoprotein reductase] + H2O (R13212, EC 1.14.14.19). Catalysed by steroid 17alpha-monooxygenase / 17alpha-hydroxyprogesterone deacetylase: cyp17a1, 135515542.
  (GlcN)1 (Man)3 (EtN)2 (P)2 (protein)1 (Ino-P)1 <=> (GalNAc)1 (GlcN)1 (Man)3 (EtN)2 (P)2 (protein)1 (Ino-P)1. UDP-N-acetyl-D-galactosamine + G13046 <=> UDP + G13350 (R13390). Catalysed by post-GPI attachment to proteins factor 4: pgap4 (135539443).
  (GalNAc)1 (GlcN)1 (Man)3 (EtN)2 (P)2 (protein)1 (Ino-P)1 <=> (Gal)1 (GalNAc)1 (GlcN)1 (Man)3 (EtN)2 (P)2 (protein)1 (Ino-P)1. UDP-D-galactose + G13350 <=> UDP + G13351 (R13391, EC 2.4.1.62). Catalysed by ganglioside galactosyltransferase: 135504702, b3galt4.
  Polyprenol <=> ditrans,polycis-Polyprenal. Polyprenol + NAD+ <=> ditrans,polycis-Polyprenal + NADH + H+ (R13402, EC 1.1.1.441). Catalysed by polyprenol dehydrogenase [NAD(P)H]: 135519526, dhrsx.
  21-Deoxycortisol <=> 11beta-Hydroxyandrost-4-ene-3,17-dione. 21-Deoxycortisol + [Reduced NADPH---hemoprotein reductase] + Oxygen <=> 11beta-Hydroxyandrost-4-ene-3,17-dione + Acetate + [Oxidized NADPH---hemoprotein reductase] + H2O (R13460, EC 1.14.14.32). Catalysed by steroid 17alpha-monooxygenase / 17alpha-hydroxyprogesterone deacetylase: cyp17a1, 135515542.
  Acyl-[acyl-carrier protein] + Malonyl-[acyl-carrier protein] <=> 3-Oxoacyl-[acyl-carrier protein] + CO2 + Acyl-carrier protein (R02768, EC 2.3.1.179). Catalysed by 3-oxoacyl-[acyl-carrier-protein] synthase II: oxsm.

## Other genes on the map
  135504845: cytochrome b-c1 complex subunit Rieske, mitochondrial-like [K00411; EC 7.1.1.8]
  135509169: cytochrome b-c1 complex subunit Rieske, mitochondrial-like [K00411; EC 7.1.1.8]
  135547444: cytochrome b-c1 complex subunit Rieske, mitochondrial-like [K00411; EC 7.1.1.8]
  CYTB (4657591): ubiquinol-cytochrome c reductase cytochrome b subunit [K00412]
  uqcrc2b (135523630): cytochrome b-c1 complex subunit 2, mitochondrial [K00415]
  135554622: cytochrome b-c1 complex subunit 2, mitochondrial [K00415]
  135558158: cytochrome b-c1 complex subunit 6, mitochondrial-like [K00416]
  135549637: cytochrome b-c1 complex subunit 7-like [K00417]
  135526721: cytochrome b-c1 complex subunit 8-like [K00418]
  135545503: cytochrome b-c1 complex subunit 8-like [K00418]
  uqcr10 (135548324): ubiquinol-cytochrome c reductase subunit 9 [K00419]
  uqcr11 (135510616): ubiquinol-cytochrome c reductase subunit 10 [K00420]
  scdb (135511160): (RefSeq) stearoyl-CoA desaturase b [K00507; EC 1.14.19.1]
  135512223: acyl-CoA desaturase-like [K00507; EC 1.14.19.1]
  135517694: stearoyl-CoA desaturase 5-like [K00507; EC 1.14.19.1]
  135532445: acyl-CoA desaturase-like [K00507; EC 1.14.19.1]
  135537845: acyl-CoA desaturase-like [K00507; EC 1.14.19.1]
  135546552: galactosylgalactosylxylosylprotein 3-beta-glucuronosyltransferase 1 [K00735; EC 2.4.1.135]
  135548915: galactosylgalactosylxylosylprotein 3-beta-glucuronosyltransferase 1-like isoform X1 [K00735; EC 2.4.1.135]
  135550832: galactosylgalactosylxylosylprotein 3-beta-glucuronosyltransferase 1-like [K00735; EC 2.4.1.135]
  135553035: galactosylgalactosylxylosylprotein 3-beta-glucuronosyltransferase 1-like isoform X1 [K00735; EC 2.4.1.135]
  135519014: LOW QUALITY PROTEIN: beta-galactoside alpha-2,6-sialyltransferase 2-like [K00779; EC 2.4.3.1]
  135542575: beta-galactoside alpha-2,6-sialyltransferase 2-like [K00779; EC 2.4.3.1]
  135543507: beta-galactoside alpha-2,6-sialyltransferase 2-like [K00779; EC 2.4.3.1]
  135547334: beta-galactoside alpha-2,6-sialyltransferase 2-like [K00779; EC 2.4.3.1]
  135520459: potassium-transporting ATPase alpha chain 1 [K01542; EC 7.2.2.19]
  135522034: potassium-transporting ATPase alpha chain 1-like isoform X1 [K01542; EC 7.2.2.19]
  135536456: potassium-transporting ATPase subunit beta-like [K01543; EC 7.2.2.19]
  135536461: potassium-transporting ATPase subunit beta-like [K01543; EC 7.2.2.19]
  glceb (135556081): (RefSeq) D-glucuronyl C5-epimerase B [K01793; EC 5.1.3.17]
  ATP8 (4657585): F-type H+-transporting ATPase subunit 8 [K02125]
  ATP6 (4657593): F-type H+-transporting ATPase subunit a [K02126]
  135504768: F-type H+-transporting ATPase subunit b [K02127]
  atp5pb (135527719): F-type H+-transporting ATPase subunit b [K02127]
  135517765: F-type H+-transporting ATPase subunit e [K02129]
  atp5mf (135538748): ATP synthase subunit f, mitochondrial [K02130]
  atp5pf (135542452): F-type H+-transporting ATPase subunit 6 [K02131]
  135543618: F-type H+-transporting ATPase subunit 6 [K02131]
  135518194: ATP synthase subunit alpha, mitochondrial isoform X1 [K02132]
  135542618: ATP synthase subunit beta, mitochondrial-like [K02133; EC 7.1.2.2]
  135543464: ATP synthase subunit beta, mitochondrial [K02133; EC 7.1.2.2]
  atp5f1d (135512751): F-type H+-transporting ATPase subunit delta [K02134]
  135524547: F-type H+-transporting ATPase subunit delta [K02134]
  135514897: F-type H+-transporting ATPase subunit gamma [K02136]
  atp5f1c (135515901): F-type H+-transporting ATPase subunit gamma [K02136]
  135509693: F-type H+-transporting ATPase subunit g [K02140]
  atp5mg (135550196): F-type H+-transporting ATPase subunit g [K02140]
  135517221: V-type proton ATPase catalytic subunit A-like [K02145; EC 7.1.2.2]
  atp6v1ab (135522808): (RefSeq) V-type proton ATPase catalytic subunit A [K02145; EC 7.1.2.2]
  135544189: V-type proton ATPase catalytic subunit A-like [K02145; EC 7.1.2.2]
  135550327: V-type proton ATPase catalytic subunit A-like [K02145; EC 7.1.2.2]
  135522097: V-type proton ATPase subunit C 1-A [K02148]
  135509143: V-type proton ATPase subunit E 1-like [K02150]
  135518079: V-type H+-transporting ATPase subunit G [K02152]
  atp6v1g1 (135544644): V-type H+-transporting ATPase subunit G [K02152]
  135526673: V-type proton ATPase subunit e 1-like [K02153]
  135526297: LOW QUALITY PROTEIN: V-type proton ATPase 116 kDa subunit a 3-like [K02154]
  atp6v0cb (135504884): V-type H+-transporting ATPase 16kDa proteolipid subunit [K02155]
  135523948: V-type H+-transporting ATPase 16kDa proteolipid subunit [K02155]
  atp6v0ca (135556039): V-type H+-transporting ATPase 16kDa proteolipid subunit [K02155]
  135556071: V-type H+-transporting ATPase 16kDa proteolipid subunit [K02155]
  COX1 (4657589): (RefSeq) cytochrome c oxidase subunit I [K02256; EC 7.1.1.9]
  cox11 (135512089): cytochrome c oxidase assembly protein subunit 11 [K02258]
  135519169: cytochrome c oxidase assembly protein subunit 17 [K02260]
  COX3 (4657597): cytochrome c oxidase subunit 3 [K02262]
  135510822: cytochrome c oxidase subunit 5B, mitochondrial [K02265]
  135544616: cytochrome c oxidase subunit 5B, mitochondrial [K02265]
  135504952: cytochrome c oxidase subunit 6B1 [K02267]
  135550008: cytochrome c oxidase subunit 6B1-like isoform X1 [K02267]
  135512422: cytochrome c oxidase subunit 7A-related protein, mitochondrial-like isoform X1 [K02270]
  135538641: cytochrome c oxidase subunit 7A2, mitochondrial-like [K02270]
  135548648: cytochrome c oxidase subunit 7b [K02271]
  si:dkey-85n7.8 (135505843): cytochrome c oxidase subunit 8 [K02273]
  135509009: cytochrome c oxidase subunit 8 [K02273]
  135550302: cytochrome c oxidase subunit 8 [K02273]
  fuom (135510787): (RefSeq) fucose mutarotase [K02431; EC 5.1.3.29]
  135508091: glucosamine-6-phosphate isomerase 2 [K02564; EC 3.5.99.6]
  135526719: glucosamine-6-phosphate isomerase 1 [K02564; EC 3.5.99.6]
  135526231: bifunctional heparan sulfate N-deacetylase/N-sulfotransferase 1-like isoform X1 [K02576; EC 3.5.1.-, 2.8.2.8]
  135544096: bifunctional heparan sulfate N-deacetylase/N-sulfotransferase 1-like [K02576; EC 3.5.1.-, 2.8.2.8]
  135545736: bifunctional heparan sulfate N-deacetylase/N-sulfotransferase 1-like [K02576; EC 3.5.1.-, 2.8.2.8]
  135550237: bifunctional heparan sulfate N-deacetylase/N-sulfotransferase 1-like [K02576; EC 3.5.1.-, 2.8.2.8]
  135510992: bifunctional heparan sulfate N-deacetylase/N-sulfotransferase 2-like [K02577; EC 3.5.1.-, 2.8.2.8]
  135512343: bifunctional heparan sulfate N-deacetylase/N-sulfotransferase 2-like [K02577; EC 3.5.1.-, 2.8.2.8]
  135531564: bifunctional heparan sulfate N-deacetylase/N-sulfotransferase 4-like [K02579; EC 3.5.1.-, 2.8.2.8]
  135534408: bifunctional heparan sulfate N-deacetylase/N-sulfotransferase 4-like [K02579; EC 3.5.1.-, 2.8.2.8]
  135538421: bifunctional heparan sulfate N-deacetylase/N-sulfotransferase 4-like [K02579; EC 3.5.1.-, 2.8.2.8]
  135530205: MFS transporter, PAT family, solute carrier family 33 (acetyl-CoA transportor), member 1 [K03372; EC 2.3.1.-]
  slc33a1 (135553468): MFS transporter, PAT family, solute carrier family 33 (acetyl-CoA transportor), member 1 [K03372; EC 2.3.1.-]
  135514054: V-type proton ATPase 21 kDa proteolipid subunit c''-like [K03661]
  ndufs4 (135513702): NADH dehydrogenase (ubiquinone) Fe-S protein 4 [K03937]
  135518925: calphotin-like isoform X1 [K03944]
  ndufa1 (135526542): NADH dehydrogenase (ubiquinone) 1 alpha subcomplex subunit 1 [K03945]
  135521840: NADH dehydrogenase [ubiquinone] 1 alpha subcomplex subunit 3-like [K03947]
  135527539: NADH dehydrogenase [ubiquinone] 1 alpha subcomplex subunit 4-like 2 [K03948]
  135554236: NADH dehydrogenase [ubiquinone] 1 alpha subcomplex subunit 6-like [K03950]
  135555532: NADH dehydrogenase [ubiquinone] 1 alpha subcomplex subunit 6-like [K03950]
  ndufa7 (135512669): NADH dehydrogenase (ubiquinone) 1 alpha subcomplex subunit 7 [K03951]
  ndufa8 (135517626): NADH dehydrogenase (ubiquinone) 1 alpha subcomplex subunit 8 [K03952]
  135548148: NADH dehydrogenase (ubiquinone) 1 alpha subcomplex subunit 8 [K03952]
  135524191: NADH dehydrogenase [ubiquinone] 1 alpha subcomplex subunit 9, mitochondrial-like [K03953]
  135505808: NADH dehydrogenase (ubiquinone) 1 beta subcomplex subunit 1 [K03957]
  ndufb3 (135507517): NADH dehydrogenase (ubiquinone) 1 beta subcomplex subunit 3 [K03959]
  135517144: NADH dehydrogenase (ubiquinone) 1 beta subcomplex subunit 4 [K03960]
  ndufb4 (135523179): NADH dehydrogenase (ubiquinone) 1 beta subcomplex subunit 4 [K03960]
  ndufb5 (135524757): NADH dehydrogenase (ubiquinone) 1 beta subcomplex subunit 5 [K03961]
  ndufb7 (135537889): NADH dehydrogenase (ubiquinone) 1 beta subcomplex subunit 7 [K03963]
  135532448: NADH dehydrogenase (ubiquinone) 1 beta subcomplex subunit 8 [K03964]
  ndufb8 (135537848): NADH dehydrogenase (ubiquinone) 1 beta subcomplex subunit 8 [K03964]
  ndufb9 (135552184): NADH dehydrogenase (ubiquinone) 1 beta subcomplex subunit 9 [K03965]
  ndufb10 (135554568): NADH dehydrogenase (ubiquinone) 1 beta subcomplex subunit 10 [K03966]
  ndufc1 (135545881): NADH dehydrogenase (ubiquinone) 1 subunit C1 [K03967]
  135508874: NADH dehydrogenase [ubiquinone] 1 subunit C2-like [K03968]
  gpaa1 (135512833): GPI-anchor transamidase subunit GAA1 [K05289]
  135534508: GPI-anchor transamidase subunit K [K05290]
  135528566: GPI-anchor transamidase subunit T [K05292]
  135542365: GPI-anchor transamidase subunit U [K05293]
  135519482: cytochrome c [K08738]
  135547689: cytochrome c [K08738]
  135551889: cytochrome c [K08738]
  b4galnt3b (135509292): (RefSeq) beta-1,4-N-acetylgalactosaminyltransferase 3 [K09656; EC 2.4.1.244]
  135524322: LOW QUALITY PROTEIN: beta-1,4-N-acetylgalactosaminyltransferase 3-like [K09656; EC 2.4.1.244]
  b4galnt4a (135509735): (RefSeq) N-acetyl-beta-glucosaminyl-glycoprotein 4-beta-N-acetylgalactosaminyltransferase 1 [K09657; EC 2.4.1.244]
  135524968: carbohydrate sulfotransferase 8-like [K09672; EC 2.8.2.-]
  135511013: galactosylgalactosylxylosylprotein 3-beta-glucuronosyltransferase 2-like [K10157; EC 2.4.1.135]
  135512330: galactosylgalactosylxylosylprotein 3-beta-glucuronosyltransferase 2-like [K10157; EC 2.4.1.135]
  135528123: NADH dehydrogenase [ubiquinone] 1 beta subcomplex subunit 11, mitochondrial-like [K11351]
  135510386: NADH dehydrogenase [ubiquinone] 1 alpha subcomplex subunit 13-like [K11353]
  135559070: NADH dehydrogenase [ubiquinone] 1 alpha subcomplex subunit 13-like [K11353]
  pdhx (135524274): dihydrolipoamide dehydrogenase-binding protein of pyruvate dehydrogenase complex [K13997]
  135504055: 6-phosphofructo-2-kinase/fructose-2, 6-bisphosphatase-like isoform X1 [K19028; EC 2.7.1.105, 3.1.3.46]
  135516072: 6-phosphofructo-2-kinase/fructose-2, 6-bisphosphatase-like isoform X1 [K19028; EC 2.7.1.105, 3.1.3.46]
  135504286: 6-phosphofructo-2-kinase/fructose-2, 6-bisphosphatase 2-like isoform X1 [K19029; EC 2.7.1.105, 3.1.3.46]
  135528200: 6-phosphofructo-2-kinase/fructose-2, 6-bisphosphatase 2-like isoform X1 [K19029; EC 2.7.1.105, 3.1.3.46]
  135540097: 6-phosphofructo-2-kinase/fructose-2, 6-bisphosphatase 2-like isoform X1 [K19029; EC 2.7.1.105, 3.1.3.46]
  135542047: 6-phosphofructo-2-kinase/fructose-2, 6-bisphosphatase 2-like isoform X1 [K19029; EC 2.7.1.105, 3.1.3.46]
  135539958: 6-phosphofructo-2-kinase/fructose-2, 6-bisphosphatase 4-like [K19030; EC 2.7.1.105, 3.1.3.46]
  135540154: 6-phosphofructo-2-kinase/fructose-2, 6-bisphosphatase 4-like isoform X1 [K19030; EC 2.7.1.105, 3.1.3.46]
  135542101: 6-phosphofructo-2-kinase/fructose-2, 6-bisphosphatase 4-like isoform X1 [K19030; EC 2.7.1.105, 3.1.3.46]

The pathway described above: Metabolic pathways - Oncorhynchus masou masou (cherry salmon)
KEGG pathway omm01100

## Modules complete in this genome
  Steroid hormone biosynthesis, cholesterol => pregnenolone => progesterone (M00107)
  C21-Steroid hormone biosynthesis, progesterone => cortisol/cortisone (M00109)
  C19/C18-Steroid hormone biosynthesis, pregnenolone => androstenedione => estrone (M00110)
  Serine biosynthesis, glycerate-3P => serine (M00020)
  GABA (gamma-Aminobutyrate) shunt (M00027)
  Thyroid hormone biosynthesis, tyrosine => triiodothyronine/thyroxine (M00043)
  C10-C20 isoprenoid biosynthesis, non-plant eukaryotes (M00367)
  Urea cycle (M00029)
  Methionine degradation (M00035)
  Ubiquinone biosynthesis, eukaryotes, 4-hydroxybenzoate + polyprenyl-PP => ubiquinone (M00128)
  Pyrimidine degradation, uracil => beta-alanine, thymine => 3-aminoisobutanoate (M00046)
  De novo purine biosynthesis, PRPP + glutamine => IMP (M00048)
  Adenine ribonucleotide biosynthesis, IMP => ADP,ATP (M00049)
  Guanine ribonucleotide biosynthesis, IMP => GDP,GTP (M00050)
  Pyrimidine ribonucleotide biosynthesis, UMP => UDP/UTP,CDP/CTP (M00052)
  Inositol phosphate metabolism, PI=> PIP2 => Ins(1,4,5)P3 => Ins(1,3,4,5)P4 (M00130)
  Inositol phosphate metabolism, Ins(1,3,4,5)P4 => Ins(1,3,4)P3 => myo-inositol (M00131)
  Inositol phosphate metabolism, Ins(1,3,4)P3 => phytate (M00132)
  Polyamine biosynthesis, arginine => ornithine => putrescine (M00134)
  Lysine degradation, lysine => saccharopine => acetoacetyl-CoA (M00032)
  Deoxyribonucleotide biosynthesis, ADP/GDP/CDP/UDP => dATP/dGTP/dCTP/dUTP (M00053)
  Methionine salvage pathway (M00034)
  Leucine degradation, leucine => acetoacetate + acetyl-CoA (M00036)
  beta-Oxidation, acyl-CoA synthesis (M00086)
  GABA biosynthesis, eukaryotes, putrescine => GABA (M00135)
  Lactosylceramide biosynthesis (M00066)
  C1-unit interconversion, eukaryotes (M00141)
  NADH:ubiquinone oxidoreductase, mitochondria (M00142)
  N-glycan precursor biosynthesis (M00055)
  Glycosaminoglycan biosynthesis, linkage tetrasaccharide (M00057)
  Glycosaminoglycan biosynthesis, chondroitin sulfate backbone (M00058)
  Glycosaminoglycan biosynthesis, heparan sulfate backbone (M00059)
  Cysteine biosynthesis, homocysteine + serine => cysteine (M00338)
  Melatonin biosynthesis, animals, tryptophan => serotonin => melatonin (M00037)
  Tryptophan metabolism, tryptophan => kynurenine => 2-aminomuconate (M00038)
  Catecholamine biosynthesis, tyrosine => dopamine => noradrenaline => adrenaline (M00042)
  Tyrosine degradation, tyrosine => homogentisate (M00044)
  Histidine degradation, histidine => N-formiminoglutamate => glutamate (M00045)
  Creatine pathway (M00047)
  NADH dehydrogenase (ubiquinone) Fe-S protein/flavoprotein complex, mitochondria (M00143)
  Citrate cycle, first carbon oxidation, oxaloacetate => 2-oxoglutarate (M00010)
  Citrate cycle, second carbon oxidation, 2-oxoglutarate => oxaloacetate (M00011)
  Glycolysis, core module involving three-carbon compounds (M00002)
  Gluconeogenesis, oxaloacetate => fructose-6P (M00003)
  Pentose phosphate pathway (Pentose phosphate cycle) (M00004)
  PRPP biosynthesis, ribose-5P => PRPP (M00005)
  Pentose phosphate pathway, oxidative phase, glucose-6P => ribulose-5P (M00006)
  Glycolysis (Embden-Meyerhof pathway), glucose => pyruvate (M00001)
  Glutathione biosynthesis, glutamate => glutathione (M00118)
  Fatty acid elongation in endoplasmic reticulum (M00415)
  Pentose phosphate pathway, non-oxidative phase, fructose-6P => ribose-5P (M00007)
  Cholecalciferol biosynthesis (M00103)
  Glucuronate pathway (uronate pathway) (M00014)
  Proline biosynthesis, glutamate => proline (M00015)
  Coenzyme A biosynthesis, pantothenate => CoA (M00120)
  C5 isoprenoid biosynthesis, mevalonate pathway (M00095)
  Acylglycerol degradation (M00098)
  Sphingosine biosynthesis (M00099)
  Sphingosine degradation (M00100)
  Cholesterol biosynthesis, FPP => cholesterol (M00101)
  Propanoyl-CoA metabolism, propanoyl-CoA => succinyl-CoA (M00741)
  Purine degradation, xanthine => urea (M00546)
  Cytochrome bc1 complex respiratory unit (M00151)
  UDP-Glc biosynthesis, Glc => UDP-Glc (M00549)
  Betaine biosynthesis, choline => betaine (M00555)
  Glycine cleavage system (M00621)
  Galactose degradation, Leloir pathway, galactose => alpha-D-glucose-1P (M00632)
  UDP-Gal biosynthesis, Gal => UDP-Gal (M00554)
  Sulfoglycolipids biosynthesis, ceramide/1-alkyl-2-acylglycerol => sulfatide/seminolipid (M00067)
  Glycosphingolipid biosynthesis, ganglio series, LacCer => GT3 (M00069)
  Glycosphingolipid biosynthesis, lacto-series, LacCer => Lc4Cer (M00070)
  Glycosphingolipid biosynthesis, neolacto-series, LacCer => nLc4Cer (M00071)
  N-glycosylation by oligosaccharyltransferase (M00072)
  N-glycan precursor trimming (M00073)
  N-glycan biosynthesis, complex type (M00075)
  Dermatan sulfate degradation (M00076)
  Chondroitin sulfate degradation (M00077)
  F-type ATPase, eukaryotes (M00158)
  V-type ATPase, eukaryotes (M00160)
  Heparan sulfate degradation (M00078)
  Keratan sulfate degradation (M00079)
  Fatty acid biosynthesis, initiation (M00082)
  Fatty acid biosynthesis, elongation (M00083)
  Pyruvate oxidation, pyruvate => acetyl-CoA (M00307)
  Fatty acid elongation in mitochondria (M00085)
  beta-Oxidation (M00087)
  Triacylglycerol biosynthesis (M00089)
  Phosphatidylcholine (PC) biosynthesis, choline => PC (M00090)
  Phosphatidylcholine (PC) biosynthesis, PE => PC (M00091)
  Phosphatidylethanolamine (PE) biosynthesis, ethanolamine => PE (M00092)
  Ceramide biosynthesis (M00094)
  beta-Oxidation, peroxisome, VLCFA (M00861)
  Heme biosynthesis, animals and fungi, glycine => heme (M00868)
  Tetrahydrobiopterin biosynthesis, GTP => BH4 (M00842)
  Arginine biosynthesis, ornithine => arginine (M00844)
  Glycogen degradation, glycogen => glucose-6P (M00855)
  Glycogen biosynthesis, glucose-1P => glycogen/starch (M00854)
  Lipoic acid biosynthesis, eukaryotes, octanoyl-ACP => dihydrolipoyl-H (M00882)
  Lipoic acid biosynthesis, animals and bacteria, octanoyl-ACP => dihydrolipoyl-H => dihydrolipoyl-E2 (M00883)
  Molybdenum cofactor biosynthesis, GTP => molybdenum cofactor (M00880)
  UDP-GlcNAc biosynthesis, eukaryotes, Fru-6P => UDP-GlcNAc (M00892)
  Pyrimidine deoxyribonucleotide biosynthesis, UDP => dTTP (M00938)
  Proline degradation, proline => glutamate (M00970)
  Proline metabolism (M00972)
  Guanine ribonucleotide degradation, GMP => Urate (M00959)
  CMP-Neu5Ac/Neu5Gc biosynthesis, animals, UDP-GlcNAc => CMP-Neu5Ac => CMP-Neu5Gc (M00955)
  Betaine metabolism, animals, betaine => glycine (M00974)
  Adenine ribonucleotide degradation, AMP => Urate (M00958)
  NAD biosynthesis, tryptophan => quinolinate => NAD (M00912)
  GDP-L-Fuc biosynthesis, GDP-Man => GDP-L-Fuc (M01016)
  GPI-anchor remodeling (M00983)
  UDP-GlcNAc biosynthesis, GlcNAc => UDP-GlcNAc (M01003)
  GDP-Man biosynthesis, Man => GDP-Man (M01015)
  GDP-L-Fuc biosynthesis, L-Fuc => GDP-L-Fuc (M01001)
  GDP-Man biosynthesis, Fru-6P => GDP-Man (M01000)
  C19-Steroid hormone biosynthesis, pregnenolone => testosterone => dihydrotestosterone (M00976)
